Pathway: Degradation of aromatic compounds - Immundisolibacter cernigliae
KEGG pathway gbi01220
Organism: Immundisolibacter cernigliae (Prokaryotes > Bacteria > other Gammaproteobacteria > Immundisolibacter)
The steps and any description are KEGG's general ones. This genome's genes are matched to them by orthology.
Class: Pathway map

[Catechol meta-cleavage, catechol => acetyl-CoA / 4-methylcatechol => propanoyl-CoA (module M00569, complete in this genome)]
1) Catechol => 2-Hydroxymuconate semialdehyde. Catechol + Oxygen <=> 2-Hydroxymuconate semialdehyde (R00816, EC 1.13.11.2). Catalysed by catechol 2,3-dioxygenase: PG2T_00060, PG2T_00065, PG2T_02245, PG2T_13420, PG2T_13625, PG2T_13630.
2) 2-Hydroxymuconate semialdehyde => 2-Hydroxymuconate. 2-Hydroxymuconate semialdehyde + NAD+ + H2O <=> 2-Hydroxymuconate + NADH + H+ (R02762, EC 1.2.1.85). Catalysed by aminomuconate-semialdehyde/2-hydroxymuconate-6-semialdehyde dehydrogenase: PG2T_02235.
3) 2-Hydroxymuconate <=> gamma-Oxalocrotonate (R03966, EC 5.3.2.6). Catalysed by 4-oxalocrotonate tautomerase: PG2T_09685.
4) gamma-Oxalocrotonate => 2-Hydroxy-2,4-pentadienoate. gamma-Oxalocrotonate <=> 2-Hydroxy-2,4-pentadienoate + CO2 (R02602, EC 4.1.1.77). Catalysed by 2-oxo-3-hexenedioate decarboxylase: PG2T_09680.
- Alternative to steps 2-4: 2-Hydroxymuconate semialdehyde => 2-Hydroxy-2,4-pentadienoate. 2-Hydroxy-2,4-pentadienoate + Formate <=> 2-Hydroxymuconate semialdehyde + H2O (R02604, EC 3.7.1.9). Catalysed by 2-hydroxymuconate-semialdehyde hydrolase: PG2T_02985, PG2T_07330, PG2T_09695.
5) 2-Hydroxy-2,4-pentadienoate => 4-Hydroxy-2-oxopentanoate. 2-Hydroxy-2,4-pentadienoate + H2O <=> 4-Hydroxy-2-oxopentanoate (R02601, EC 4.2.1.80). Catalysed by 2-keto-4-pentenoate hydratase: PG2T_05645, PG2T_08020; 2-oxopent-4-enoate/cis-2-oxohex-4-enoate hydratase: PG2T_02230.
6) 4-Hydroxy-2-oxopentanoate => Pyruvate + Acetaldehyde. Acetaldehyde + Pyruvate <=> 4-Hydroxy-2-oxopentanoate (R00750, EC 4.1.3.39). Catalysed by 4-hydroxy-2-oxovalerate/4-hydroxy-2-oxohexanoate aldolase: PG2T_09675.
7) Acetaldehyde => Acetyl-CoA. Acetaldehyde + CoA + NAD+ <=> Acetyl-CoA + NADH + H+ (R00228, EC 1.2.1.10). Catalysed by acetaldehyde/propanal dehydrogenase: PG2T_09670.
8) New starting compound: 4-Methylcatechol => 2-Hydroxy-5-methyl-cis,cis-muconic semialdehyde. 4-Methylcatechol + Oxygen <=> 2-Hydroxy-5-methyl-cis,cis-muconic semialdehyde (R05295, EC 1.13.11.2). Catalysed by catechol 2,3-dioxygenase: PG2T_00060, PG2T_00065, PG2T_02245, PG2T_13420, PG2T_13625, PG2T_13630.
9) 2-Hydroxy-5-methyl-cis,cis-muconic semialdehyde => 2-Hydroxy-5-methyl-cis,cis-muconate. 2-Hydroxy-5-methyl-cis,cis-muconic semialdehyde + NAD+ + H2O <=> 2-Hydroxy-5-methyl-cis,cis-muconate + NADH + H+ (R05353, EC 1.2.1.85). Catalysed by aminomuconate-semialdehyde/2-hydroxymuconate-6-semialdehyde dehydrogenase: PG2T_02235.
10) 2-Hydroxy-5-methyl-cis,cis-muconate <=> 2-Oxo-5-methyl-cis-muconate (R05389, EC 5.3.2.6). Catalysed by 4-oxalocrotonate tautomerase: PG2T_09685.
11) 2-Oxo-5-methyl-cis-muconate => 2-Hydroxy-cis-hex-2,4-dienoate. 2-Oxo-5-methyl-cis-muconate <=> 2-Hydroxy-cis-hex-2,4-dienoate + CO2 (R05374, EC 4.1.1.77). Catalysed by 2-oxo-3-hexenedioate decarboxylase: PG2T_09680.
- Alternative to steps 9-11: 2-Hydroxy-5-methyl-cis,cis-muconic semialdehyde => 2-Hydroxy-cis-hex-2,4-dienoate. 2-Hydroxy-5-methyl-cis,cis-muconic semialdehyde + H2O <=> Formate + 2-Hydroxy-cis-hex-2,4-dienoate (R05865, EC 3.7.1.9). Catalysed by 2-hydroxymuconate-semialdehyde hydrolase: PG2T_02985, PG2T_07330, PG2T_09695.
12) 2-Hydroxy-cis-hex-2,4-dienoate => 4-Hydroxy-2-oxohexanoic acid. 2-Hydroxy-cis-hex-2,4-dienoate + H2O <=> 4-Hydroxy-2-oxohexanoic acid (R05864, EC 4.2.1.132). Catalysed by 2-oxopent-4-enoate/cis-2-oxohex-4-enoate hydratase: PG2T_02230.
13) 4-Hydroxy-2-oxohexanoic acid => Pyruvate + Propanal. Propanal + Pyruvate <=> 4-Hydroxy-2-oxohexanoic acid (R05298, EC 4.1.3.43). Catalysed by 4-hydroxy-2-oxovalerate/4-hydroxy-2-oxohexanoate aldolase: PG2T_09675.
14) Propanal => Propanoyl-CoA. Propanal + NAD+ + CoA <=> Propanoyl-CoA + NADH + H+ (R09097, EC 1.2.1.87). Catalysed by acetaldehyde/propanal dehydrogenase: PG2T_09670.

[Carbazole degradation, carbazole => 2-oxopent-4-enoate + anthranilate (module M00544, complete in this genome)]
1) Carbazole => 2'-Aminobiphenyl-2,3-diol. Carbazole + Oxygen + NADH + H+ <=> 2'-Aminobiphenyl-2,3-diol + NAD+ (R05414, EC 1.14.12.22). Catalysed by carbazole 1,9a-dioxygenase: PG2T_01265. Alternatively: Carbazole + NADPH + H+ + Oxygen <=> 2'-Aminobiphenyl-2,3-diol + NADP+ (R09512, EC 1.14.12.22). Catalysed by carbazole 1,9a-dioxygenase: PG2T_01265.
2) 2'-Aminobiphenyl-2,3-diol => 2-Hydroxy-6-oxo-(2'-aminophenyl)-hexa-2,4-dienoate. 2'-Aminobiphenyl-2,3-diol + Oxygen <=> 2-Hydroxy-6-oxo-(2'-aminophenyl)-hexa-2,4-dienoate (R05415, EC 1.13.11.-). Catalysed by 2'-aminobiphenyl-2,3-diol 1,2-dioxygenase, small subunit: PG2T_01245; 2'-aminobiphenyl-2,3-diol 1,2-dioxygenase, large subunit: PG2T_01240.
3) 2-Hydroxy-6-oxo-(2'-aminophenyl)-hexa-2,4-dienoate => 2-Hydroxy-2,4-pentadienoate + Anthranilate. 2-Hydroxy-6-oxo-(2'-aminophenyl)-hexa-2,4-dienoate + H2O <=> 2-Hydroxy-2,4-pentadienoate + Anthranilate (R05365, EC 3.7.1.13). Catalysed by 2-hydroxy-6-oxo-6-(2'-aminophenyl)hexa-2,4-dienoate hydrolase: PG2T_01235.

[Benzoate degradation, benzoate => catechol / methylbenzoate => methylcatechol (module M00551, partly present)]
1) Benzoate => (1R,6S)-1,6-Dihydroxycyclohexa-2,4-diene-1-carboxylate. Benzoate + NADH + H+ + Oxygen <=> (1R,6S)-1,6-Dihydroxycyclohexa-2,4-diene-1-carboxylate + NAD+ (R05621, EC 1.14.12.10). Catalysed by benzoate/toluate 1,2-dioxygenase subunit alpha: PG2T_01050, PG2T_01260, PG2T_02300, PG2T_03675, PG2T_05405, PG2T_08365, PG2T_08590, PG2T_10265, PG2T_10535, PG2T_11060, PG2T_11240, PG2T_11245, PG2T_12130, PG2T_12865, PG2T_13075, PG2T_13080, PG2T_13175, PG2T_13345, PG2T_14885; benzoate/toluate 1,2-dioxygenase subunit beta: PG2T_00915, PG2T_01045, PG2T_01255, PG2T_10270, PG2T_11330, PG2T_12125, PG2T_12870.
2) (1R,6S)-1,6-Dihydroxycyclohexa-2,4-diene-1-carboxylate => Catechol. (1R,6S)-1,6-Dihydroxycyclohexa-2,4-diene-1-carboxylate + NAD+ <=> Catechol + NADH + CO2 + H+ (R00813, EC 1.3.1.25). Catalysed by dihydroxycyclohexadiene carboxylate dehydrogenase: PG2T_09665.
3) New starting compound: Toluate => cis-1,2-Dihydroxy-4-methylcyclohexa-3,5-diene-1-carboxylate. Toluate + Oxygen + NADH + H+ <=> cis-1,2-Dihydroxy-4-methylcyclohexa-3,5-diene-1-carboxylate + NAD+ (R05290, EC 1.14.12.-). Catalysed by benzoate/toluate 1,2-dioxygenase subunit alpha: PG2T_01050, PG2T_01260, PG2T_02300, PG2T_03675, PG2T_05405, PG2T_08365, PG2T_08590, PG2T_10265, PG2T_10535, PG2T_11060, PG2T_11240, PG2T_11245, PG2T_12130, PG2T_12865, PG2T_13075, PG2T_13080, PG2T_13175, PG2T_13345, PG2T_14885; benzoate/toluate 1,2-dioxygenase subunit beta: PG2T_00915, PG2T_01045, PG2T_01255, PG2T_10270, PG2T_11330, PG2T_12125, PG2T_12870.
4) cis-1,2-Dihydroxy-4-methylcyclohexa-3,5-diene-1-carboxylate => 4-Methylcatechol. cis-1,2-Dihydroxy-4-methylcyclohexa-3,5-diene-1-carboxylate + NAD+ <=> 4-Methylcatechol + CO2 + NADH + H+ (R05292, EC 1.3.1.67). Catalysed by dihydroxycyclohexadiene carboxylate dehydrogenase: PG2T_09665.
5) New starting compound: o-Toluate => 1,2-Dihydroxy-6-methylcyclohexa-3,5-dienecarboxylate. o-Toluate + Oxygen + NADH + H+ <=> 1,2-Dihydroxy-6-methylcyclohexa-3,5-dienecarboxylate + NAD+ (R05428, EC 1.14.12.-). Catalysed by benzoate/toluate 1,2-dioxygenase subunit alpha: PG2T_01050, PG2T_01260, PG2T_02300, PG2T_03675, PG2T_05405, PG2T_08365, PG2T_08590, PG2T_10265, PG2T_10535, PG2T_11060, PG2T_11240, PG2T_11245, PG2T_12130, PG2T_12865, PG2T_13075, PG2T_13080, PG2T_13175, PG2T_13345, PG2T_14885; benzoate/toluate 1,2-dioxygenase subunit beta: PG2T_00915, PG2T_01045, PG2T_01255, PG2T_10270, PG2T_11330, PG2T_12125, PG2T_12870.
6) 1,2-Dihydroxy-6-methylcyclohexa-3,5-dienecarboxylate => 2,3-Dihydroxytoluene. 1,2-Dihydroxy-6-methylcyclohexa-3,5-dienecarboxylate + NAD+ <=> 2,3-Dihydroxytoluene + NADH + CO2 + H+ (R05314, EC 1.3.1.68). Catalysed by dihydroxycyclohexadiene carboxylate dehydrogenase: PG2T_09665.
7) New starting compound: m-Methylbenzoate => 1,6-Dihydroxy-5-methylcyclohexa-2,4-dienecarboxylate. m-Methylbenzoate + NADH + Oxygen + H+ <=> 1,6-Dihydroxy-5-methylcyclohexa-2,4-dienecarboxylate + NAD+ (R05665, EC 1.14.12.-). Catalysed by benzoate/toluate 1,2-dioxygenase subunit alpha: PG2T_01050, PG2T_01260, PG2T_02300, PG2T_03675, PG2T_05405, PG2T_08365, PG2T_08590, PG2T_10265, PG2T_10535, PG2T_11060, PG2T_11240, PG2T_11245, PG2T_12130, PG2T_12865, PG2T_13075, PG2T_13080, PG2T_13175, PG2T_13345, PG2T_14885; benzoate/toluate 1,2-dioxygenase subunit beta: PG2T_00915, PG2T_01045, PG2T_01255, PG2T_10270, PG2T_11330, PG2T_12125, PG2T_12870.
8) 1,6-Dihydroxy-5-methylcyclohexa-2,4-dienecarboxylate => 2,3-Dihydroxytoluene. 1,6-Dihydroxy-5-methylcyclohexa-2,4-dienecarboxylate + NAD+ <=> 2,3-Dihydroxytoluene + CO2 + NADH + H+ (R05309, EC 1.3.1.-). Catalysed by dihydroxycyclohexadiene carboxylate dehydrogenase: PG2T_09665.

[Trans-cinnamate degradation, trans-cinnamate => acetyl-CoA (module M00545, partly present)]
1) trans-Cinnamate => cis-3-(3-Carboxyethenyl)-3,5-cyclohexadiene-1,2-diol. trans-Cinnamate + Oxygen + NADH + H+ <=> cis-3-(3-Carboxyethenyl)-3,5-cyclohexadiene-1,2-diol + NAD+ (R06783, EC 1.14.12.19). Catalysed by 3-phenylpropionate/trans-cinnamate dioxygenase subunit alpha: PG2T_14655.
2) cis-3-(3-Carboxyethenyl)-3,5-cyclohexadiene-1,2-diol => trans-2,3-Dihydroxycinnamate. cis-3-(3-Carboxyethenyl)-3,5-cyclohexadiene-1,2-diol + NAD+ <=> trans-2,3-Dihydroxycinnamate + NADH + H+ (R06785, EC 1.3.1.87). Catalysed by 2,3-dihydroxy-2,3-dihydrophenylpropionate dehydrogenase: PG2T_08585.
3) From the substrate of step 1: trans-Cinnamate => trans-3-Hydroxycinnamate. Reaction R06781. No gene is listed for this step.
4) trans-3-Hydroxycinnamate => trans-2,3-Dihydroxycinnamate. Reaction R06787. No gene is listed for this step.
5) trans-2,3-Dihydroxycinnamate => 2-Hydroxy-6-ketononatrienedioate. trans-2,3-Dihydroxycinnamate + Oxygen <=> 2-Hydroxy-6-ketononatrienedioate (R06788, EC 1.13.11.16). Catalysed by 2,3-dihydroxyphenylpropionate 1,2-dioxygenase: PG2T_03950.
6) 2-Hydroxy-6-ketononatrienedioate => 2-Hydroxy-2,4-pentadienoate. 2-Hydroxy-6-ketononatrienedioate + H2O <=> 2-Hydroxy-2,4-pentadienoate + Fumarate (R06789, EC 3.7.1.14). Catalysed by 2-hydroxy-6-oxonona-2,4-dienedioate hydrolase: PG2T_10820, PG2T_14400.
7) 2-Hydroxy-2,4-pentadienoate => 4-Hydroxy-2-oxopentanoate. Reaction R02601 (PG2T_05645, PG2T_08020, PG2T_02230), as in step 5 of module M00569.
8) 4-Hydroxy-2-oxopentanoate => Acetaldehyde. Reaction R00750 (PG2T_09675), as in step 6 of module M00569.
9) Acetaldehyde => Acetyl-CoA. Reaction R00228 (PG2T_09670), as in step 7 of module M00569.

[Further reactions]
- 4-Methylbenzyl alcohol => p-Tolualdehyde. 4-Methylbenzyl alcohol + NAD+ <=> p-Tolualdehyde + NADH + H+ (R05282, EC 1.1.1.90). Catalysed by aryl-alcohol dehydrogenase: PG2T_11370.
- 2-Methylbenzyl alcohol => 2-Methylbenzaldehyde. 2-Methylbenzyl alcohol + NAD+ <=> 2-Methylbenzaldehyde + NADH + H+ (R05348, EC 1.1.1.90). Catalysed by aryl-alcohol dehydrogenase: PG2T_11370.
- 3-Methylbenzyl alcohol => 3-Methylbenzaldehyde. 3-Methylbenzyl alcohol + NAD+ <=> 3-Methylbenzaldehyde + NADH + H+ (R05347, EC 1.1.1.90). Catalysed by aryl-alcohol dehydrogenase: PG2T_11370.
- Naphthalene => cis-1,2-Dihydronaphthalene-1,2-diol. Naphthalene + Oxygen + NADH + H+ <=> cis-1,2-Dihydronaphthalene-1,2-diol + NAD+ (R02968, EC 1.14.12.12). Catalysed by naphthalene 1,2-dioxygenase subunit alpha: PG2T_11300.
- 2-Hydroxychromene-2-carboxylate => trans-o-Hydroxybenzylidenepyruvate. trans-o-Hydroxybenzylidenepyruvate <=> 2-Hydroxychromene-2-carboxylate (R05137, EC 5.99.1.4). Catalysed by 2-hydroxychromene-2-carboxylate isomerase: PG2T_11410.
- trans-o-Hydroxybenzylidenepyruvate => Salicylaldehyde. Salicylaldehyde + Pyruvate <=> trans-o-Hydroxybenzylidenepyruvate + H2O (R05136, EC 4.1.2.45). Catalysed by trans-o-hydroxybenzylidenepyruvate hydratase-aldolase: PG2T_00740, PG2T_05760, PG2T_12860.
- p-Cumate => cis-2,3-Dihydroxy-2,3-dihydro-p-cumate. p-Cumate + Oxygen + NADH + H+ <=> cis-2,3-Dihydroxy-2,3-dihydro-p-cumate + NAD+ (R05247, EC 1.14.12.25). Catalysed by p-cumate 2,3-dioxygenase subunit alpha: PG2T_01290, PG2T_14345; p-cumate 2,3-dioxygenase subunit beta: PG2T_01295, PG2T_14350.
- cis-2,3-Dihydroxy-2,3-dihydro-p-cumate => 2,3-Dihydroxy-p-cumate. cis-2,3-Dihydroxy-2,3-dihydro-p-cumate + NAD+ <=> 2,3-Dihydroxy-p-cumate + NADH + H+ (R05240, EC 1.3.1.58). Catalysed by 2,3-dihydroxy-2,3-dihydro-p-cumate dehydrogenase: PG2T_14360.
- 2,3-Dihydroxy-p-cumate => 2-Hydroxy-3-carboxy-6-oxo-7-methylocta-2,4-dienoate. 2,3-Dihydroxy-p-cumate + Oxygen <=> 2-Hydroxy-3-carboxy-6-oxo-7-methylocta-2,4-dienoate (R05248, EC 1.13.11.-). Catalysed by 2,3-dihydroxy-p-cumate/2,3-dihydroxybenzoate 3,4-dioxygenase: PG2T_14355.
- 2-Oxo-2,3-dihydrofuran-5-acetate => 3-Oxoadipate. 2-Oxo-2,3-dihydrofuran-5-acetate + H2O <=> 3-Oxoadipate (R02991, EC 3.1.1.24). Catalysed by 3-oxoadipate enol-lactonase: PG2T_12615.
- Toluene => Benzyl alcohol. Benzyl alcohol + 2 Oxidized ferredoxin + H2O <=> Toluene + Oxygen + 2 Reduced ferredoxin + 2 H+ (R02550, EC 1.14.15.26, 1.14.13.-). Catalysed by toluene monooxygenase electron transfer component: PG2T_00920.
- Benzyl alcohol => Benzaldehyde. Benzyl alcohol + NAD+ <=> Benzaldehyde + NADH + H+ (R01763, EC 1.1.1.90). Catalysed by aryl-alcohol dehydrogenase: PG2T_11370.
- 2-Hydroxycyclohexane-1-carbonyl-CoA => 2-Oxocyclohexane-1-carbonyl-CoA. 2-Hydroxycyclohexane-1-carbonyl-CoA + NAD+ <=> 2-Oxocyclohexane-1-carbonyl-CoA + NADH + H+ (R05582, EC 1.1.1.-). Catalysed by 2-hydroxycyclohexanecarboxyl-CoA dehydrogenase: PG2T_00640.
- 2-Oxocyclohexane-1-carbonyl-CoA => Pimeloyl-CoA. 2-Oxocyclohexane-1-carbonyl-CoA + H2O <=> Pimeloyl-CoA (R05592, EC 3.1.2.-). Catalysed by 2-ketocyclohexanecarboxyl-CoA hydrolase: PG2T_14095.
- Phthalate => cis-4,5-Dihydroxycyclohexa-1(6),2-diene-1,2-dicarboxylate. Phthalate + Oxygen + NADH + H+ <=> cis-4,5-Dihydroxycyclohexa-1(6),2-diene-1,2-dicarboxylate + NAD+ (R03630, EC 1.14.12.7). Catalysed by phthalate 4,5-dioxygenase: PG2T_14045.
- Succinate + 2-Hydroxy-2,4-pentadienoate => 2-Hydroxy-6-oxonona-2,4-diene-1,9-dioate. 2-Hydroxy-2,4-pentadienoate + Succinate <=> 2-Hydroxy-6-oxonona-2,4-diene-1,9-dioate + H2O (R02603, EC 3.7.1.14). Catalysed by 2-hydroxy-6-oxonona-2,4-dienedioate hydrolase: PG2T_10820, PG2T_14400.
- Toluate => cis-1,2-Dihydroxy-4-methylcyclohexa-3,5-diene-1-carboxylate. Toluate + Oxygen + NADPH + H+ <=> cis-1,2-Dihydroxy-4-methylcyclohexa-3,5-diene-1-carboxylate + NADP+ (R05291, EC 1.14.12.-). Catalysed by benzoate/toluate 1,2-dioxygenase subunit alpha: PG2T_01050, PG2T_01260, PG2T_02300, PG2T_03675, PG2T_05405, PG2T_08365, PG2T_08590, PG2T_10265, PG2T_10535, PG2T_11060, PG2T_11240, PG2T_11245, PG2T_12130, PG2T_12865, PG2T_13075, PG2T_13080, PG2T_13175, PG2T_13345, PG2T_14885; benzoate/toluate 1,2-dioxygenase subunit beta: PG2T_00915, PG2T_01045, PG2T_01255, PG2T_10270, PG2T_11330, PG2T_12125, PG2T_12870.
- cis-1,2-Dihydroxy-4-methylcyclohexa-3,5-diene-1-carboxylate => 4-Methylcatechol. cis-1,2-Dihydroxy-4-methylcyclohexa-3,5-diene-1-carboxylate + NADP+ <=> 4-Methylcatechol + CO2 + NADPH + H+ (R05293, EC 1.3.1.67). Catalysed by dihydroxycyclohexadiene carboxylate dehydrogenase: PG2T_09665.
- 2-Carboxy-2,5-dihydro-5-oxofuran-2-acetate => 2-Oxo-2,3-dihydrofuran-5-acetate. 2-Carboxy-2,5-dihydro-5-oxofuran-2-acetate <=> 2-Oxo-2,3-dihydrofuran-5-acetate + CO2 (R03470, EC 4.1.1.44). Catalysed by 4-carboxymuconolactone decarboxylase: PG2T_08420.
- Benzoate => (1R,6S)-1,6-Dihydroxycyclohexa-2,4-diene-1-carboxylate. Benzoate + NADPH + H+ + Oxygen <=> (1R,6S)-1,6-Dihydroxycyclohexa-2,4-diene-1-carboxylate + NADP+ (R05622, EC 1.14.12.10). Catalysed by benzoate/toluate 1,2-dioxygenase subunit alpha: PG2T_01050, PG2T_01260, PG2T_02300, PG2T_03675, PG2T_05405, PG2T_08365, PG2T_08590, PG2T_10265, PG2T_10535, PG2T_11060, PG2T_11240, PG2T_11245, PG2T_12130, PG2T_12865, PG2T_13075, PG2T_13080, PG2T_13175, PG2T_13345, PG2T_14885; benzoate/toluate 1,2-dioxygenase subunit beta: PG2T_00915, PG2T_01045, PG2T_01255, PG2T_10270, PG2T_11330, PG2T_12125, PG2T_12870.
- 2,3-Dihydroxytoluene => 2-Hydroxy-6-keto-2,4-heptadienoate. 2,3-Dihydroxytoluene + Oxygen <=> 2-Hydroxy-6-keto-2,4-heptadienoate (R04089, EC 1.13.11.2). Catalysed by catechol 2,3-dioxygenase: PG2T_00060, PG2T_00065, PG2T_02245, PG2T_13420, PG2T_13625, PG2T_13630.
- Toluene => 3-Cresol. Toluene + Oxygen + NADPH + H+ <=> 3-Cresol + NADP+ + H2O (R03562, EC 1.14.13.-). Catalysed by toluene monooxygenase electron transfer component: PG2T_00920.
- Toluene => 4-Cresol. Toluene + NADH + H+ + Oxygen <=> 4-Cresol + NAD+ + H2O (R05666, EC 1.14.13.236). Catalysed by toluene monooxygenase electron transfer component: PG2T_00920.
- Phenol => 4-Hydroxybenzoate. 4-Hydroxybenzoate <=> Phenol + CO2 (R01238, EC 4.1.1.61). Catalysed by vanillate/4-hydroxybenzoate decarboxylase subunit C: PG2T_11260; vanillate/4-hydroxybenzoate decarboxylase subunit D: PG2T_11255.
- 4-Hydroxyphenylacetate => 3,4-Dihydroxyphenylacetate. 4-Hydroxyphenylacetate + Oxygen + NADH + H+ <=> 3,4-Dihydroxyphenylacetate + NAD+ + H2O (R02698, EC 1.14.14.9). Catalysed by 4-hydroxyphenylacetate 3-monooxygenase: PG2T_12225.
- 3-Hydroxy-5,9,17-trioxo-4,5:9,10-disecoandrosta-1(10),2-dien-4-oate => 3-[(3aS,4S,7aS)-7a-Methyl-1,5-dioxo-octahydro-1H-inden-4-yl]propanoate. 3-Hydroxy-5,9,17-trioxo-4,5:9,10-disecoandrosta-1(10),2-dien-4-oate + H2O <=> 3-[(3aS,4S,7aS)-7a-Methyl-1,5-dioxo-octahydro-1H-inden-4-yl]propanoate + (2Z,4Z)-2-Hydroxyhexa-2,4-dienoate (R09883, EC 3.7.1.17). Catalysed by 4,5:9,10-diseco-3-hydroxy-5,9,17-trioxoandrosta-1(10),2-diene-4-oate hydrolase: PG2T_02180.
- 3-Vinylcatechol => 2-Hydroxy-6-oxoocta-2,4,7-trienoate. 3-Vinylcatechol + Oxygen <=> 2-Hydroxy-6-oxoocta-2,4,7-trienoate (R05404, EC 1.13.11.2). Catalysed by catechol 2,3-dioxygenase: PG2T_00060, PG2T_00065, PG2T_02245, PG2T_13420, PG2T_13625, PG2T_13630.
- 2-Hydroxy-6-oxoocta-2,4,7-trienoate => Acrylic acid + 2-Hydroxy-2,4-pentadienoate. 2-Hydroxy-6-oxoocta-2,4,7-trienoate + H2O <=> 2-Hydroxy-2,4-pentadienoate + Acrylic acid (R05362, EC 3.7.1.9). Catalysed by 2-hydroxymuconate-semialdehyde hydrolase: PG2T_02985, PG2T_07330, PG2T_09695.
- Ethylbenzene => cis-1,2-Dihydro-3-ethylcatechol. Ethylbenzene + Oxygen + NADH + H+ <=> cis-1,2-Dihydro-3-ethylcatechol + NAD+ (R05440, EC 1.14.12.-). Catalysed by ethylbenzene dioxygenase subunit alpha: PG2T_03650, PG2T_13710; ethylbenzene dioxygenase subunit beta: PG2T_03640, PG2T_10640, PG2T_10650, PG2T_13705.
- 3-(2,3-Dihydroxyphenyl)propanoate => 2-Hydroxy-6-oxonona-2,4-diene-1,9-dioate. 3-(2,3-Dihydroxyphenyl)propanoate + Oxygen <=> 2-Hydroxy-6-oxonona-2,4-diene-1,9-dioate (R04376, EC 1.13.11.16). Catalysed by 2,3-dihydroxyphenylpropionate 1,2-dioxygenase: PG2T_03950.
- Phenylpropanoate => cis-3-(Carboxy-ethyl)-3,5-cyclo-hexadiene-1,2-diol. Phenylpropanoate + Oxygen + NADH + H+ <=> cis-3-(Carboxy-ethyl)-3,5-cyclo-hexadiene-1,2-diol + NAD+ (R06782, EC 1.14.12.19). Catalysed by 3-phenylpropionate/trans-cinnamate dioxygenase subunit alpha: PG2T_14655.
- cis-3-(Carboxy-ethyl)-3,5-cyclo-hexadiene-1,2-diol => 3-(2,3-Dihydroxyphenyl)propanoate. cis-3-(Carboxy-ethyl)-3,5-cyclo-hexadiene-1,2-diol + NAD+ <=> 3-(2,3-Dihydroxyphenyl)propanoate + NADH + H+ (R06784, EC 1.3.1.87). Catalysed by 2,3-dihydroxy-2,3-dihydrophenylpropionate dehydrogenase: PG2T_08585.
- 1-Methylnaphthalene => cis-1,2-Dihydroxy-1,2-dihydro-8-methylnaphthalene. 1-Methylnaphthalene + Oxygen + NADH + H+ <=> cis-1,2-Dihydroxy-1,2-dihydro-8-methylnaphthalene + NAD+ (R06909, EC 1.14.12.12). Catalysed by naphthalene 1,2-dioxygenase subunit alpha: PG2T_11300.
- 1-Hydroxymethylnaphthalene => 1-Naphthaldehyde. 1-Hydroxymethylnaphthalene + NAD+ <=> 1-Naphthaldehyde + NADH + H+ (R06917, EC 1.1.1.1). Catalysed by S-(hydroxymethyl)glutathione dehydrogenase / alcohol dehydrogenase: PG2T_03105; alcohol dehydrogenase, propanol-preferring: PG2T_13790.
- (2-Naphthyl)methanol => 2-Naphthaldehyde. (2-Naphthyl)methanol + NAD+ <=> 2-Naphthaldehyde + NADH + H+ (R06927, EC 1.1.1.1). Catalysed by S-(hydroxymethyl)glutathione dehydrogenase / alcohol dehydrogenase: PG2T_03105; alcohol dehydrogenase, propanol-preferring: PG2T_13790.
- Nitrobenzene => Catechol. Nitrobenzene + Oxygen + NADH + H+ <=> Catechol + Nitrite + NAD+ (R07706, EC 1.14.12.23). Catalysed by naphthalene 1,2-dioxygenase subunit alpha: PG2T_11300.
- 2-Fluorobenzoate => 6-Fluorocyclohexadiene-cis,cis-1,2-diol-1-carboxylate. 2-Fluorobenzoate + NADH + H+ + Oxygen <=> 6-Fluorocyclohexadiene-cis,cis-1,2-diol-1-carboxylate + NAD+ (R08101, EC 1.14.12.10). Catalysed by benzoate/toluate 1,2-dioxygenase subunit alpha: PG2T_01050, PG2T_01260, PG2T_02300, PG2T_03675, PG2T_05405, PG2T_08365, PG2T_08590, PG2T_10265, PG2T_10535, PG2T_11060, PG2T_11240, PG2T_11245, PG2T_12130, PG2T_12865, PG2T_13075, PG2T_13080, PG2T_13175, PG2T_13345, PG2T_14885; benzoate/toluate 1,2-dioxygenase subunit beta: PG2T_00915, PG2T_01045, PG2T_01255, PG2T_10270, PG2T_11330, PG2T_12125, PG2T_12870.
- 3-Fluorobenzoate => 5-Fluorocyclohexadiene-cis,cis-1,2-diol-1-carboxylate. 3-Fluorobenzoate + NADH + H+ + Oxygen <=> 5-Fluorocyclohexadiene-cis,cis-1,2-diol-1-carboxylate + NAD+ (R08109, EC 1.14.12.10). Catalysed by benzoate/toluate 1,2-dioxygenase subunit alpha: PG2T_01050, PG2T_01260, PG2T_02300, PG2T_03675, PG2T_05405, PG2T_08365, PG2T_08590, PG2T_10265, PG2T_10535, PG2T_11060, PG2T_11240, PG2T_11245, PG2T_12130, PG2T_12865, PG2T_13075, PG2T_13080, PG2T_13175, PG2T_13345, PG2T_14885; benzoate/toluate 1,2-dioxygenase subunit beta: PG2T_00915, PG2T_01045, PG2T_01255, PG2T_10270, PG2T_11330, PG2T_12125, PG2T_12870.
- 5-Fluorocyclohexadiene-cis,cis-1,2-diol-1-carboxylate => 4-Fluorocatechol. 5-Fluorocyclohexadiene-cis,cis-1,2-diol-1-carboxylate + NAD+ <=> 4-Fluorocatechol + NADH + CO2 + H+ (R08112, EC 1.3.1.25). Catalysed by dihydroxycyclohexadiene carboxylate dehydrogenase: PG2T_09665.
- 4-Fluorobenzoate => 4-Fluorocyclohexadiene-cis,cis-1,2-diol-1-carboxylate. 4-Fluorobenzoate + NADH + H+ + Oxygen <=> 4-Fluorocyclohexadiene-cis,cis-1,2-diol-1-carboxylate + NAD+ (R08110, EC 1.14.12.10). Catalysed by benzoate/toluate 1,2-dioxygenase subunit alpha: PG2T_01050, PG2T_01260, PG2T_02300, PG2T_03675, PG2T_05405, PG2T_08365, PG2T_08590, PG2T_10265, PG2T_10535, PG2T_11060, PG2T_11240, PG2T_11245, PG2T_12130, PG2T_12865, PG2T_13075, PG2T_13080, PG2T_13175, PG2T_13345, PG2T_14885; benzoate/toluate 1,2-dioxygenase subunit beta: PG2T_00915, PG2T_01045, PG2T_01255, PG2T_10270, PG2T_11330, PG2T_12125, PG2T_12870.
- 4-Fluorocyclohexadiene-cis,cis-1,2-diol-1-carboxylate => 4-Fluorocatechol. 4-Fluorocyclohexadiene-cis,cis-1,2-diol-1-carboxylate + NAD+ <=> 4-Fluorocatechol + NADH + CO2 + H+ (R08113, EC 1.3.1.25). Catalysed by dihydroxycyclohexadiene carboxylate dehydrogenase: PG2T_09665.
- 2,4-Dinitrotoluene => 4-Methyl-5-nitrocatechol. 2,4-Dinitrotoluene + NADH + Oxygen + H+ <=> 4-Methyl-5-nitrocatechol + NAD+ + Nitrite (R09233, EC 1.14.12.24). Catalysed by naphthalene 1,2-dioxygenase subunit alpha: PG2T_11300.

[Modules complete in this genome]
- Carbazole degradation, carbazole => 2-oxopent-4-enoate + anthranilate (M00544)
- Catechol meta-cleavage, catechol => acetyl-CoA / 4-methylcatechol => propanoyl-CoA (M00569)
